Lactobacillus paracasei subsp. paracasei Lpp229 (Tjmoutinho/Lactobacillus): Reactions with no subsystem (part 1 of 2)
Organism: Lacticaseibacillus paracasei subsp. paracasei Lpp229
286 reactions and 220 genes.

1. N-Acyl-L-aspartate amidohydrolase (rxn00390_c), EC 3.5.1.15
   H2O + N-Acyl-L-aspartate <=> L-Aspartate + Carboxylic acid  (cytosol)
   Genes: 1256197_._3_._peg_._131

2. aminopeptidase (rxn12637_c), EC 3.4.13.18
   H2O + gly-asp-L <=> Glycine + L-Aspartate  (cytosol)
   Genes: 1256197_._3_._peg_._1282 or (1256197_._3_._peg_._2561 or 1256197_._3_._peg_._940)

3. Gly-Phe aminopeptidase (rxn12846_c), EC 3.4.11.2
   H2O + Gly-Phe <=> Glycine + L-Phenylalanine  (cytosol)
   Genes: 1256197_._3_._peg_._1282 or (1256197_._3_._peg_._2561 or 1256197_._3_._peg_._940)

4. aminopeptidase (rxn12641_c), EC 3.4.13.18
   H2O + L-alanylglycine <=> Glycine + L-Alanine  (cytosol)
   Genes: 1256197_._3_._peg_._1282 or (1256197_._3_._peg_._2561 or 1256197_._3_._peg_._940)

5. Gly-Try aminopeptidase (rxn12847_c), EC 3.4.11.2
   H2O + Gly-Tyr <=> Glycine + L-Tyrosine  (cytosol)
   Genes: 1256197_._3_._peg_._1282 or (1256197_._3_._peg_._2561 or 1256197_._3_._peg_._940)

6. aminopeptidase (rxn12646_c), EC 3.4.13.18
   H2O + Gly-Gln <=> Glycine + L-Glutamine  (cytosol)
   Genes: 1256197_._3_._peg_._1282 or (1256197_._3_._peg_._2561 or 1256197_._3_._peg_._940)

7. Gly-Cys aminopeptidase (rxn12844_c), EC 3.4.11.2
   H2O + Gly-Cys <=> Glycine + L-Cysteine  (cytosol)
   Genes: 1256197_._3_._peg_._1282 or (1256197_._3_._peg_._2561 or 1256197_._3_._peg_._940)

8. methionyl aminopeptidase (rxn12634_c)
   H2O + gly-glu-L <=> L-Glutamate + Glycine  (cytosol)
   Genes: 1256197_._3_._peg_._1282 or (1256197_._3_._peg_._2561 or 1256197_._3_._peg_._940)

9. 10-Formyltetrahydrofolate:L-glutamate ligase (ADP-forming) (rxn01210_c), EC 6.3.2.12, 6.3.2.17
   ATP + L-Glutamate + 10-Formyltetrahydrofolate => ADP + Phosphate + H+ + 10-Formyl-THF-L-glutamate  (cytosol)
   Genes: 1256197_._3_._peg_._1313 and 1256197_._3_._peg_._1313

10. methionyl aminopeptidase (rxn12640_c)
   H2O + ala-L-glu-L <=> L-Glutamate + L-Alanine  (cytosol)
   Genes: 1256197_._3_._peg_._1282 or (1256197_._3_._peg_._2561 or 1256197_._3_._peg_._940)

11. 4-Hydroxy-L-glutamate:2-oxoglutarate aminotransferase (rxn02339_c), EC 2.6.1.23
   2-Oxoglutarate + 4-Hydroxy-L-glutamate <=> L-Glutamate + 4-Hydroxy-2-oxoglutarate  (cytosol)
   Genes: 1256197_._3_._peg_._1571 or 1256197_._3_._peg_._941

12. ATP:L-glutamate 1-phosphotransferase (rxn00181_c), EC 2.7.2.13
   ATP + L-Glutamate + H+ <=> ADP + L-Glutamyl 1-phosphate  (cytosol)
   Genes: 1256197_._3_._peg_._1015

13. GramPositiveBiomass auto biomass (bio1)
   41.2914 ATP + 0.00793966 NAD + 0.00793966 NADP + 0.00793966 CoA + 0.00793966 FAD + 0.00793966 Pyridoxal phosphate + 0.00793966 S-Adenosyl-L-methionine + 0.261005 L-Glutamate + 0.00793966 Heme + 0.00793966 Mn2+ + 0.409331 Glycine + 0.00793966 Zn2+ + 0.267561 L-Alanine + 0.0424026 GTP + 0.323695 L-Lysine + 0.148326 L-Aspartate + 0.00793966 GSH + 0.00793966 Sulfate + 0.193398 L-Arginine + 0.0261242 CTP + 0.261005 L-Glutamine + 0.216753 L-Serine + 0.00793966 TPP + 0.00793966 Cu2+ + 0.113498 L-Methionine + 0.0282247 UTP + 0.00793966 Ca2+ + 0.0544956 L-Tryptophan + 0.176189 L-Phenylalanine + 41.257 H+ + 0.11104 L-Tyrosine + 0.056954 L-Cysteine + 0.00793966 Tetrahydrofolate + 0.00793966 Cl- + 0.34746 L-Leucine + 0.0144584 dATP + 0.00793966 Putrescine + 0.0819482 L-Histidine + 0.161028 L-Proline + 0.148326 L-Asparagine + 0.00793966 Co2+ + 0.307716 L-Valine + 0.186842 L-Threonine + 0.00793966 Calomide + 0.00793966 10-Formyltetrahydrofolate + 0.00793966 K+ + 0.00793966 Riboflavin + 0.012416 dGTP + 0.00793966 Mg + 0.00793966 Spermidine + 0.270429 L-Isoleucine + 0.00793966 5-Methyltetrahydrofolate + 0.012416 dCTP + 0.0144584 TTP + 0.00793966 Siroheme + 0.00180606 Bactoprenyl diphosphate + 0.00793966 Fe2+ + 0.00793966 fe3 + 0.00180606 tcam + 0.00793966 ACP + 0.00793966 2-Demethylmenaquinone 8 + 0.00793966 Menaquinone 8 + 0.00858713 phosphatidylethanolamine dioctadecanoyl + 0.00858713 Phosphatidylglycerol dioctadecanoyl + 0.00793966 Ubiquinone-8 + 0.00180606 Peptidoglycan polymer (n subunits) + 0.00180606 glycerol teichoic acid (n=45), linked, unsubstituted + 0.00180606 glycerol teichoic acid (n=45), linked, D-ala substituted + 0.00180606 glycerol teichoic acid (n=45), linked, glucose substituted + 0.00858713 Diisoheptadecanoylphosphatidylethanolamine + 0.00858713 Dianteisoheptadecanoylphosphatidylethanolamine + 0.00858713 Diisoheptadecanoylphosphatidylglycerol + 0.00858713 Dianteisoheptadecanoylphosphatidylglycerol + 0.00180606 Stearoyllipoteichoic acid (n=24), linked, unsubstituted + 0.00180606 Isoheptadecanoyllipoteichoic acid (n=24), linked, unsubstituted + 0.00180606 Anteisoheptadecanoyllipoteichoic acid (n=24), linked, unsubstituted + 0.00180606 Stearoyllipoteichoic acid (n=24), linked, glucose substituted + 0.00180606 Isoheptadecanoyllipoteichoic acid (n=24), linked, glucose substituted + 0.00180606 Anteisoheptadecanoyllipoteichoic acid (n=24), linked, glucose substituted + 0.00180606 Stearoyllipoteichoic acid (n=24), linked, N-acetyl-D-glucosamine + 0.00180606 Isoheptadecanoyllipoteichoic acid (n=24), linked, N-acetyl-D-glucosamine + 0.00180606 Anteisoheptadecanoyllipoteichoic acid (n=24), linked, N-acetyl-D-glucosamine + 0.00180606 Stearoyllipoteichoic acid (n=24), linked, D-alanine substituted + 0.00180606 Isoheptadecanoyllipoteichoic acid (n=24), linked, D-alanine substituted + 0.00180606 Anteisoheptadecanoyllipoteichoic acid (n=24), linked, D-alanine substituted + 0.00858713 Stearoylcardiolipin (B. subtilis) + 0.00858713 Isoheptadecanoylcardiolipin (B. subtilis) + 0.00858713 Anteisoheptadecanoylcardiolipin (B. subtilis) + Protein biosynthesis + DNA replication + RNA transcription => 45.354 H2O + 41.257 ADP + 41.2491 Phosphate + 0.184895 PPi + 0.00793966 Dimethylbenzimidazole + 0.00793966 Cobinamide + Biomass + 0.00793966 apo-ACP + 0.00722423 Peptidoglycan polymer (n-1 subunits)  (cytosol)

14. Peptidoglycan subunit synthesis (rxn10199_c)
   Undecaprenyl-diphospho-N-acetylmuramoyl--N-acetylglucosamine-L-ala-D-glu-meso-2-6-diaminopimeloyl-D-ala-D-ala + Peptidoglycan polymer (n-1 subunits) <=> Bactoprenyl diphosphate + Peptidoglycan polymer (n subunits)  (cytosol)
   Genes: 1256197_._3_._peg_._1576 or 1256197_._3_._peg_._2897 or 1256197_._3_._peg_._2898 or 1256197_._3_._peg_._336 or 1256197_._3_._peg_._337

15. Teichoic acid (unsubstituted) export (rxn10194_c), EC 3.6.3.40
   Prenol-45n teichoic acid + Peptidoglycan polymer (n-1 subunits) => H+ + Undecaprenylphosphate + glycerol teichoic acid (n=45), linked, unsubstituted  (cytosol)

16. Teichoic acid (glucose substituted) export (rxn10195_c), EC 3.6.3.40
   Prenol-45n teichoic acid-glucose substituted + Peptidoglycan polymer (n-1 subunits) => H+ + Undecaprenylphosphate + glycerol teichoic acid (n=45), linked, glucose substituted  (cytosol)

17. Teichoic acid (D-alanine substituted) export (rxn10196_c), EC 3.6.3.40
   Prenol-45n teichoic acid-alanine substituted + Peptidoglycan polymer (n-1 subunits) => H+ + Undecaprenylphosphate + glycerol teichoic acid (n=45), linked, D-ala substituted  (cytosol)

18. methionyl aminopeptidase (rxn12644_c)
   H2O + ala-L-Thr-L <=> L-Alanine + L-Threonine  (cytosol)
   Genes: 1256197_._3_._peg_._1282 or (1256197_._3_._peg_._2561 or 1256197_._3_._peg_._940)

19. aminopeptidase (rxn12639_c), EC 3.4.13.18
   H2O + Ala-Gln <=> L-Alanine + L-Glutamine  (cytosol)
   Genes: 1256197_._3_._peg_._1282 or (1256197_._3_._peg_._2561 or 1256197_._3_._peg_._940)

20. aminopeptidase (rxn12633_c), EC 3.4.13.18
   H2O + ala-L-asp-L <=> L-Alanine + L-Aspartate  (cytosol)
   Genes: 1256197_._3_._peg_._1282 or (1256197_._3_._peg_._2561 or 1256197_._3_._peg_._940)

21. aminopeptidase (rxn12642_c), EC 3.4.13.18
   H2O + Ala-His <=> L-Alanine + L-Histidine  (cytosol)
   Genes: 1256197_._3_._peg_._1282 or (1256197_._3_._peg_._2561 or 1256197_._3_._peg_._940)

22. methionyl aminopeptidase (rxn12636_c)
   H2O + H+ + met-L-ala-L <=> L-Alanine + L-Methionine  (cytosol)
   Genes: 1256197_._3_._peg_._1282 or (1256197_._3_._peg_._2561 or 1256197_._3_._peg_._940)

23. aminopeptidase (rxn12635_c), EC 3.4.13.18
   H2O + Gly-Met <=> Glycine + L-Methionine  (cytosol)
   Genes: 1256197_._3_._peg_._1282 or (1256197_._3_._peg_._2561 or 1256197_._3_._peg_._940)

24. Gly-Leu aminopeptidase (rxn12845_c), EC 3.4.11.2
   H2O + Gly-Leu <=> Glycine + L-Leucine  (cytosol)
   Genes: 1256197_._3_._peg_._1282 or (1256197_._3_._peg_._2561 or 1256197_._3_._peg_._940)

25. Glycodeoxycholate amidohydrolase (rxn03094_c), EC 3.5.1.24
   H2O + Glycodeoxycholate <=> Glycine + Deoxycholate  (cytosol)
   Genes: 1256197_._3_._peg_._1008

26. methionyl aminopeptidase (rxn12645_c)
   H2O + gly-asn-L <=> Glycine + L-Asparagine  (cytosol)
   Genes: 1256197_._3_._peg_._1282 or (1256197_._3_._peg_._2561 or 1256197_._3_._peg_._940)

27. Taurodeoxycholate amidohydrolase (rxn03095_c), EC 3.5.1.24
   H2O + Taurodeoxycholate <=> Taurine + Deoxycholate  (cytosol)
   Genes: 1256197_._3_._peg_._1008

28. N(alpha)-Benzyloxycarbonyl-L-leucine urethanehydrolase (rxn01854_c), EC 3.5.1.64
   H2O + H+ + N(alpha)-Benzyloxycarbonyl-L-leucine <=> CO2 + L-Leucine + Phenylcarbinol  (cytosol)
   Genes: 1256197_._3_._peg_._1450

29. L-Histidinol:NAD+ oxidoreductase (rxn00859_c), EC 1.1.1.23
   H2O + 2 NAD + L-Histidinol <=> 2 NADH + 3 H+ + L-Histidine  (cytosol)
   Genes: 1256197_._3_._peg_._1267

30. thiazole phosphate synthesis (rxn09310_c)
   ATP + L-Tyrosine + L-Cysteine + 1-deoxy-D-xylulose5-phosphate => H2O + CO2 + PPi + AMP + L-Alanine + 2 H+ + 4-Methyl-5--2-phosphoethyl-thiazole + 4-Hydroxy-benzylalcohol  (cytosol)
   Genes: 1256197_._3_._peg_._1357

31. O-Acylcarnitine acylhydrolase (rxn06062_c), EC 3.1.1.28
   H2O + O-Acylcarnitine <=> Carboxylic acid + H+ + Carnitine  (cytosol)
   Genes: 1256197_._3_._peg_._2370

32. Acyl-CoA hydrolase (rxn05824_c), EC 3.1.2.18, 3.1.2.19, 3.1.2.20
   H2O + Acyl-CoA <=> CoA + Carboxylic acid + 2 H+  (cytosol)
   Genes: 1256197_._3_._peg_._1181

33. palmitoyl-lipoteichoic acid synthesis (n=24), linked, glucose substituted (rxn10298_c), EC 2.4.1.52
   24 UDP-glucose + Palmitoyllipoteichoic acid (n=24), linked, unsubstituted <=> 24 UDP + Palmitoyllipoteichoic acid (n=24), linked, glucose substituted  (cytosol)
   Genes: 1256197_._3_._peg_._2754 or 1256197_._3_._peg_._609

34. [Acyl-carrier-protein] acetyltransferase (rxn05457_c)
   CoA + Myristoyl-ACP <=> Myristoyl-CoA + ACP  (cytosol)
   Genes: 1256197_._3_._peg_._1715

35. stearyl-ACP:[acyl-carrier-protein] transferase (rxn05459_c), EC 2.3.1.3
   CoA + H+ + Octodecanoyl-ACP <=> strcoa + ACP  (cytosol)
   Genes: 1256197_._3_._peg_._1715

36. 13-methyl-tetra-decanoyl-ACP:[acyl-carrier-protein] transferase (rxn05453_c), EC 2.3.1.0
   CoA + 2 H+ + 13-methyl-tetra-decanoyl-ACP <=> fa3coa + ACP  (cytosol)
   Genes: 1256197_._3_._peg_._1715

37. 2-methylbutanoyl-CoA:[acyl-carrier-protein] transferase (rxn05358_c), EC 2.3.1.0
   2-Methylbutyryl-CoA + ACP <=> CoA + H+ + 2-methylbutyryl-ACP  (cytosol)
   Genes: 1256197_._3_._peg_._1715

38. 4-methyl-3-oxo-hexanoyl-ACP:malonyl-[acyl-carrier-protein] C-acyltransferase (decarboxylating) (rxn05359_c), EC 2.3.1.0
   Malonyl-acyl-carrierprotein- + 2-methylbutyryl-ACP => CO2 + ACP + 4-methyl-3-oxo-hexanoyl-ACP  (cytosol)
   Genes: (1256197_._3_._peg_._1823 or 1256197_._3_._peg_._1824) and 1256197_._3_._peg_._1815

39. 2-methylpropionyl-CoA:[acyl-carrier-protein] transferase (rxn05408_c), EC 2.3.1.0
   Isobutyryl-CoA + ACP <=> CoA + H+ + isobutyryl-ACP  (cytosol)
   Genes: 1256197_._3_._peg_._1715

40. 2-methylpropionyl-ACP:malonyl-[acyl-carrier-protein] C-acyltransferase (decarboxylating) (rxn05409_c), EC 2.3.1.0
   Malonyl-acyl-carrierprotein- + isobutyryl-ACP => CO2 + ACP + 4-methyl-3-oxo-pentanoyl-ACP  (cytosol)
   Genes: (1256197_._3_._peg_._1823 or 1256197_._3_._peg_._1824) and 1256197_._3_._peg_._1815

41. 14-methyl-hexa-decanoyl-ACP:[acyl-carrier-protein] transferase (rxn05452_c), EC 2.3.1.0
   CoA + 2 H+ + 14-methyl-hexa-decanoyl-ACP <=> fa12coa + ACP  (cytosol)
   Genes: 1256197_._3_._peg_._1715

42. anteisoheptadecanoyl-1-acylglycerol-3-phosphate O-acyltransferase (rxn10215_c), EC 2.3.1.51
   fa12coa + 1-anteisoheptadecanoyl-sn-glycerol 3-phosphate => CoA + H+ + 1,2-dianteisoheptadecanoyl-sn-glycerol 3-phosphate  (cytosol)

43. anteisoheptadecanoyl-Diacylglycerol kinase (rxn10254_c), EC 2.7.1.107
   ATP + 1,2-Dianteisoheptadecanoyl-sn-glycerol <=> ADP + 1,2-dianteisoheptadecanoyl-sn-glycerol 3-phosphate  (cytosol)
   Genes: 1256197_._3_._peg_._2857

44. anteisoheptadecanoyl-phosphatidate cytidylyltransferase (rxn10221_c), EC 2.7.7.41
   CTP + 1,2-dianteisoheptadecanoyl-sn-glycerol 3-phosphate <=> PPi + H+ + CDP-1,2-dianteisoheptadecanoylglycerol  (cytosol)
   Genes: 1256197_._3_._peg_._1916

45. anteisoheptadecanoyl-CDPdiacylglycerol:sn-glycerol-3-phosphate 3-phosphatidyltransferase (rxn10260_c), EC 2.7.8.5
   Glycerol-3-phosphate + CDP-1,2-dianteisoheptadecanoylglycerol <=> CMP + Dianteisoheptadecanoylphosphatidylglycerophosphate  (cytosol)
   Genes: 1256197_._3_._peg_._2355

46. anteisoheptadecanoyl-Phosphatidylglycerophosphate phosphohydrolase (rxn10266_c), EC 3.1.3.27
   H2O + Dianteisoheptadecanoylphosphatidylglycerophosphate => Phosphate + H+ + Dianteisoheptadecanoylphosphatidylglycerol  (cytosol)

47. anteisoheptadecanoyl-cardiolipin synthase (rxn10338_c)
   2 Dianteisoheptadecanoylphosphatidylglycerol => Glycerol + Anteisoheptadecanoylcardiolipin (B. subtilis)  (cytosol)

48. Glycerophosphodiester phosphodiesterase (Glycerophosphoglycerol) (rxn08669_c), EC 3.1.4.46
   H2O + Glycerophosphoglycerol <=> H+ + Glycerol-3-phosphate + Glycerol  (cytosol)
   Genes: 1256197_._3_._peg_._192 or 1256197_._3_._peg_._2889 or 1256197_._3_._peg_._341

49. isopentadecanoyl-CDPdiacylglycerol:sn-glycerol-3-phosphate 3-phosphatidyltransferase (rxn10262_c), EC 2.7.8.5
   Glycerol-3-phosphate + CDP-1,2-diisopentadecanoylglycerol <=> CMP + Diisopentadecanoylphosphatidylglycerophosphate  (cytosol)
   Genes: 1256197_._3_._peg_._2355

50. anteisopentadecanoyl-CDPdiacylglycerol:sn-glycerol-3-phosphate 3-phosphatidyltransferase (rxn10263_c), EC 2.7.8.5
   Glycerol-3-phosphate + CDP-1,2-dianteisopentadecanoylglycerol <=> CMP + Dianteisopentadecanoylphosphatidylglycerophosphate  (cytosol)
   Genes: 1256197_._3_._peg_._2355

51. Phosphatidylglycerol synthase (n-C16:0) (rxn09111_c), EC 2.7.8.5
   Glycerol-3-phosphate + CDP-1,2-dihexadecanoylglycerol <=> CMP + Phosphatidylglycerophosphate dihexadecanoyl  (cytosol)
   Genes: 1256197_._3_._peg_._2355

52. Phosphatidylglycerol synthase (n-C18:1) (rxn09114_c), EC 2.7.8.5
   Glycerol-3-phosphate + CDP-1,2-dioctadec-11-enoylglycerol <=> CMP + Phosphatidylglycerophosphate dioctadec-11-enoyl  (cytosol)
   Genes: 1256197_._3_._peg_._2355

53. isohexadecanoyl-CDPdiacylglycerol:sn-glycerol-3-phosphate 3-phosphatidyltransferase (rxn10264_c), EC 2.7.8.5
   Glycerol-3-phosphate + CDP-1,2-diisohexadecanoylglycerol <=> CMP + Diisohexadecanoylphosphatidylglycerophosphate  (cytosol)
   Genes: 1256197_._3_._peg_._2355

54. glycerol-3-phosphate dehydrogenase (menaquinone-8) (rxn08557_c), EC 1.1.99.5
   Glycerol-3-phosphate + Menaquinone 8 => Glycerone-phosphate + Menaquinol 8  (cytosol)
   Genes: 1256197_._3_._peg_._79

55. Phosphatidylglycerol synthase (n-C18:0) (rxn09113_c), EC 2.7.8.5
   Glycerol-3-phosphate + CDP-1,2-dioctadecanoylglycerol <=> CMP + Phosphatidylglycerophosphate dioctadecanoyl  (cytosol)
   Genes: 1256197_._3_._peg_._2355

56. Phosphatidylglycerol synthase (n-C14:1) (rxn09110_c), EC 2.7.8.5
   Glycerol-3-phosphate + CDP-1,2-ditetradec-7-enoylglycerol <=> CMP + Phosphatidylglycerophosphate ditetradec-7-enoyl  (cytosol)
   Genes: 1256197_._3_._peg_._2355

57. Phosphatidylglycerol synthase (n-C14:0) (rxn09109_c), EC 2.7.8.5
   Glycerol-3-phosphate + CDP-1,2-ditetradecanoylglycerol <=> CMP + Phosphatidylglycerophosphate ditetradecanoyl  (cytosol)
   Genes: 1256197_._3_._peg_._2355

58. isoheptadecanoyl-CDPdiacylglycerol:sn-glycerol-3-phosphate 3-phosphatidyltransferase (rxn10259_c), EC 2.7.8.5
   Glycerol-3-phosphate + CDP-1,2-diisoheptadecanoylglycerol <=> CMP + Diisoheptadecanoylphosphatidylglycerophosphate  (cytosol)
   Genes: 1256197_._3_._peg_._2355

59. isoheptadecanoyl-Phosphatidylglycerophosphate phosphohydrolase (rxn10265_c), EC 3.1.3.27
   H2O + Diisoheptadecanoylphosphatidylglycerophosphate => Phosphate + H+ + Diisoheptadecanoylphosphatidylglycerol  (cytosol)

60. isoheptadecanoyl-cardiolipin synthase (rxn10337_c)
   2 Diisoheptadecanoylphosphatidylglycerol => Glycerol + Isoheptadecanoylcardiolipin (B. subtilis)  (cytosol)

61. isotetradecanoyl-CDPdiacylglycerol:sn-glycerol-3-phosphate 3-phosphatidyltransferase (rxn10261_c), EC 2.7.8.5
   Glycerol-3-phosphate + CDP-1,2-diisotetradecanoylglycerol <=> CMP + Diisotetradecanoylphosphatidylglycerophosphate  (cytosol)
   Genes: 1256197_._3_._peg_._2355

62. Phosphatidylglycerol synthase (n-C12:0) (rxn09108_c), EC 2.7.8.5
   Glycerol-3-phosphate + CDP-1,2-didodecanoylglycerol <=> CMP + Phosphatidylglycerophosphate didodecanoyl  (cytosol)
   Genes: 1256197_._3_._peg_._2355

63. Phosphatidylglycerol synthase (n-C16:1) (rxn09112_c), EC 2.7.8.5
   Glycerol-3-phosphate + CDP-1,2-dihexadec-9-enoylglycerol <=> CMP + Phosphatidylglycerophosphate dihexadec-9-enoyl  (cytosol)
   Genes: 1256197_._3_._peg_._2355

64. Lysophospholipase L2 (2-acylglycerophosphotidate, n-C18:0) (rxn08822_c), EC 3.1.1.5
   2 H+ + Glycerol-3-phosphate + ocdca => H2O + 2-octadecanoyl-sn-glycerol 3-phosphate  (cytosol)

65. Phospholipase A1 (phosphatidate, n-C18:0) (periplasm) (rxn09128_c), EC 3.1.1.32
   H+ + ocdca + 2-octadecanoyl-sn-glycerol 3-phosphate => H2O + 1,2-dioctadecanoyl-sn-glycerol 3-phosphate  (cytosol)

66. CDP-diacylglycerol synthetase (n-C18:0) (rxn08311_c), EC 2.7.7.41
   CTP + 1,2-dioctadecanoyl-sn-glycerol 3-phosphate <=> PPi + H+ + CDP-1,2-dioctadecanoylglycerol  (cytosol)
   Genes: 1256197_._3_._peg_._1916

67. diacylglycerol kinase (n-C18:0) (rxn08299_c), EC 2.7.1.107
   ATP + 1,2-Diacyl-sn-glycerol dioctadecanoyl <=> ADP + 1,2-dioctadecanoyl-sn-glycerol 3-phosphate  (cytosol)
   Genes: 1256197_._3_._peg_._2857

68. anteisoheptadecanoyl-glycerol-3-phosphate O-acyltransferase (rxn10206_c), EC 2.3.1.15
   Glycerol-3-phosphate + fa12coa => CoA + 1-anteisoheptadecanoyl-sn-glycerol 3-phosphate  (cytosol)

69. isoheptadecanoyl-glycerol-3-phosphate O-acyltransferase (rxn10205_c), EC 2.3.1.15
   Glycerol-3-phosphate + fa11coa => CoA + 1-isoheptadecanoyl-sn-glycerol 3-phosphate  (cytosol)

70. isoheptadecanoyl-1-acylglycerol-3-phosphate O-acyltransferase (rxn10214_c), EC 2.3.1.51
   fa11coa + 1-isoheptadecanoyl-sn-glycerol 3-phosphate => CoA + H+ + 1,2-diisoheptadecanoyl-sn-glycerol 3-phosphate  (cytosol)

71. isoheptadecanoyl-Diacylglycerol kinase (rxn10253_c), EC 2.7.1.107
   ATP + 1,2-Diisoheptadecanoyl-sn-glycerol <=> ADP + 1,2-diisoheptadecanoyl-sn-glycerol 3-phosphate  (cytosol)
   Genes: 1256197_._3_._peg_._2857

72. isoheptadecanoyl-phosphatidate cytidylyltransferase (rxn10220_c), EC 2.7.7.41
   CTP + 1,2-diisoheptadecanoyl-sn-glycerol 3-phosphate <=> PPi + H+ + CDP-1,2-diisoheptadecanoylglycerol  (cytosol)
   Genes: 1256197_._3_._peg_._1916

73. isoheptadecanoyl-CDPdiacylglycerol-serine O-phosphatidyltransferase (rxn10226_c), EC 2.7.8.8
   L-Serine + CDP-1,2-diisoheptadecanoylglycerol => CMP + 2 H+ + Diisoheptadecanoylphosphatidylserine  (cytosol)

74. isoheptadecanoyl-phosphatidylserine decarboxylase (rxn10232_c), EC 4.1.1.65
   2 H+ + Diisoheptadecanoylphosphatidylserine => CO2 + Diisoheptadecanoylphosphatidylethanolamine  (cytosol)

75. anteisoheptadecanoyl-CDPdiacylglycerol-serine O-phosphatidyltransferase (rxn10227_c), EC 2.7.8.8
   L-Serine + CDP-1,2-dianteisoheptadecanoylglycerol => CMP + 2 H+ + Dianteisoheptadecanoylphosphatidylserine  (cytosol)

76. anteisoheptadecanoyl-phosphatidylserine decarboxylase (rxn10233_c), EC 4.1.1.65
   2 H+ + Dianteisoheptadecanoylphosphatidylserine => CO2 + Dianteisoheptadecanoylphosphatidylethanolamine  (cytosol)

77. 12-methyl-tetra-decanoyl-ACP:[acyl-carrier-protein] transferase (rxn05451_c), EC 2.3.1.0
   CoA + 2 H+ + 12-methyl-tetra-decanoyl-ACP <=> fa4coa + ACP  (cytosol)
   Genes: 1256197_._3_._peg_._1715

78. 12-methyl-tridecanoyl-ACP:[acyl-carrier-protein] transferase (rxn05455_c), EC 2.3.1.0
   CoA + 2 H+ + 12-methyl-tridecanoyl-ACP <=> fa1coa + ACP  (cytosol)
   Genes: 1256197_._3_._peg_._1715

79. 15-methyl-hexa-decanoyl-ACP:[acyl-carrier-protein] transferase (rxn05454_c), EC 2.3.1.0
   CoA + 2 H+ + 15-methyl-hexa-decanoyl-ACP <=> fa11coa + ACP  (cytosol)
   Genes: 1256197_._3_._peg_._1715

80. 14-methyl-pentadecanoyl-ACP:[acyl-carrier-protein] transferase (rxn05456_c), EC 2.3.1.0
   CoA + 2 H+ + 14-methyl-pentadecanoyl-ACP <=> fa6coa + ACP  (cytosol)
   Genes: 1256197_._3_._peg_._1715

81. 3-methylbutanoyl-CoA:[acyl-carrier-protein] transferase (rxn05383_c), EC 2.3.1.0
   Isovaleryl-CoA + ACP <=> CoA + H+ + isovaleryl-ACP  (cytosol)
   Genes: 1256197_._3_._peg_._1715

82. 3-methylbutanoyl-ACP:malonyl-[acyl-carrier-protein] C-acyltransferase (decarboxylating) (rxn05384_c), EC 2.3.1.0
   Malonyl-acyl-carrierprotein- + isovaleryl-ACP => CO2 + ACP + 5-methyl-3-oxo-hexanoyl-ACP  (cytosol)
   Genes: (1256197_._3_._peg_._1823 or 1256197_._3_._peg_._1824) and 1256197_._3_._peg_._1815

83. 5-methyl-3-oxo-hexanoyl-ACP:NADP+ oxidoreductase (rxn05385_c), EC 1.1.1.0
   NADPH + H+ + 5-methyl-3-oxo-hexanoyl-ACP => NADP + 5-methyl-3-hydroxy-hexanoyl-ACP  (cytosol)

84. 5-methyl-3-hydroxy-hexanoyl-ACP hydro-lyase (rxn05386_c), EC 4.2.1.0
   5-methyl-3-hydroxy-hexanoyl-ACP => H2O + 5-methyl-trans-hex-2-enoyl-ACP  (cytosol)

85. 5-methyl-trans-hex-2-enoyl-ACP:NADP+ oxidoreductase (A-specific) (rxn05387_c), EC 1.3.1.0
   NADPH + H+ + 5-methyl-trans-hex-2-enoyl-ACP => NADP + 5-methyl-hexanoyl-ACP  (cytosol)

86. 5-methyl-hexanoyl-ACP:malonyl-[acyl-carrier-protein] C-acyltransferase (decarboxylating) (rxn05388_c), EC 2.3.1.0
   Malonyl-acyl-carrierprotein- + 5-methyl-hexanoyl-ACP => CO2 + ACP + 7-methyl-3-oxo-octanoyl-ACP  (cytosol)
   Genes: (1256197_._3_._peg_._1823 or 1256197_._3_._peg_._1824) and 1256197_._3_._peg_._1815

87. 7-methyl-3-oxo-octanoyl-ACP:NADP+ oxidoreductase (rxn05389_c), EC 1.1.1.0
   NADPH + H+ + 7-methyl-3-oxo-octanoyl-ACP => NADP + 7-methyl-3-hydroxy-octanoyl-ACP  (cytosol)

88. 7-methyl-3-hydroxy-octanoyl-ACP hydro-lyase (rxn05390_c), EC 4.2.1.0
   7-methyl-3-hydroxy-octanoyl-ACP => H2O + 7-methyl-trans-oct-2-enoyl-ACP  (cytosol)

89. 7-methyl-trans-oct-2-enoyl-ACP:NADP+ oxidoreductase (A-specific) (rxn05391_c), EC 1.3.1.0
   NADPH + H+ + 7-methyl-trans-oct-2-enoyl-ACP => NADP + 7-methyl-octanoyl-ACP  (cytosol)

90. 7-methyl-octanoyl-ACP:malonyl-[acyl-carrier-protein] C-acyltransferase (decarboxylating) (rxn05392_c), EC 2.3.1.0
   Malonyl-acyl-carrierprotein- + 7-methyl-octanoyl-ACP => CO2 + ACP + 9-methyl-3-oxo-decanoyl-ACP  (cytosol)
   Genes: (1256197_._3_._peg_._1823 or 1256197_._3_._peg_._1824) and 1256197_._3_._peg_._1815

91. 9-methyl-3-oxo-decanoyl-ACP:NADP+ oxidoreductase (rxn05393_c), EC 1.1.1.0
   NADPH + H+ + 9-methyl-3-oxo-decanoyl-ACP => NADP + 9-methyl-3-hydroxy-decanoyl-ACP  (cytosol)

92. 9-methyl-3-hydroxy-decanoyl-ACP hydro-lyase (rxn05394_c), EC 4.2.1.0
   9-methyl-3-hydroxy-decanoyl-ACP => H2O + 9-methyl-trans-dec-2-enoyl-ACP  (cytosol)

93. 9-methyl-trans-dec-2-enoyl-ACP:NADP+ oxidoreductase (A-specific) (rxn05395_c), EC 1.3.1.0
   NADPH + H+ + 9-methyl-trans-dec-2-enoyl-ACP => NADP + 9-methyl-decanoyl-ACP  (cytosol)

94. 9-methyl-decanoyl-ACP:malonyl-[acyl-carrier-protein] C-acyltransferase (decarboxylating) (rxn05396_c), EC 2.3.1.0
   Malonyl-acyl-carrierprotein- + 9-methyl-decanoyl-ACP => CO2 + ACP + 11-methyl-3-oxo-dodecanoyl-ACP  (cytosol)
   Genes: (1256197_._3_._peg_._1823 or 1256197_._3_._peg_._1824) and 1256197_._3_._peg_._1815

95. 11-methyl-3-oxo-dodecanoyl-ACP:NADP+ oxidoreductase (rxn05397_c), EC 1.1.1.0
   NADPH + H+ + 11-methyl-3-oxo-dodecanoyl-ACP => NADP + 11-methyl-3-hydroxy-dodecanoyl-ACP  (cytosol)

96. 11-methyl-3-hydroxy-dodecanoyl-ACP hydro-lyase (rxn05398_c), EC 4.2.1.0
   11-methyl-3-hydroxy-dodecanoyl-ACP => H2O + 11-methyl-trans-dodec-2-enoyl-ACP  (cytosol)

97. 11-methyl-trans-dodec-2-enoyl-ACP:NADP+ oxidoreductase (A-specific) (rxn05399_c), EC 1.3.1.0
   NADPH + H+ + 11-methyl-trans-dodec-2-enoyl-ACP => NADP + 11-methyl-dodecanoyl-ACP  (cytosol)

98. 11-methyl-dodecanoyl-ACP:malonyl-[acyl-carrier-protein] C-acyltransferase (decarboxylating) (rxn05400_c), EC 2.3.1.0
   Malonyl-acyl-carrierprotein- + 11-methyl-dodecanoyl-ACP => CO2 + ACP + 13-methyl-3-oxo-tetra-decanoyl-ACP  (cytosol)
   Genes: (1256197_._3_._peg_._1823 or 1256197_._3_._peg_._1824) and 1256197_._3_._peg_._1815

99. 13-methyl-3-oxo-tetra-decanoyl-ACP:NADP+ oxidoreductase (rxn05401_c), EC 1.1.1.0
   NADPH + H+ + 13-methyl-3-oxo-tetra-decanoyl-ACP => NADP + 13-methyl-3-hydroxy-tetra-decanoyl-ACP  (cytosol)

100. 13-methyl-3-hydroxy-tetra-decanoyl-ACP hydro-lyase (rxn05402_c), EC 4.2.1.0
   13-methyl-3-hydroxy-tetra-decanoyl-ACP => H2O + 13-methyl-trans-tetra-dec-2-enoyl-ACP  (cytosol)

101. 13-methyl-trans-tetra-dec-2-enoyl-ACP:NADP+ oxidoreductase (A-specific) (rxn05403_c), EC 1.3.1.0
   NADPH + H+ + 13-methyl-trans-tetra-dec-2-enoyl-ACP => NADP + 13-methyl-tetra-decanoyl-ACP  (cytosol)

102. 13-methyl-tetra-decanoyl-ACP:malonyl-[acyl-carrier-protein] C-acyltransferase (decarboxylating) (rxn05404_c), EC 2.3.1.0
   Malonyl-acyl-carrierprotein- + 13-methyl-tetra-decanoyl-ACP => CO2 + ACP + 15-methyl-3-oxo-hexa-decanoyl-ACP  (cytosol)
   Genes: (1256197_._3_._peg_._1823 or 1256197_._3_._peg_._1824) and 1256197_._3_._peg_._1815

103. 15-methyl-3-oxo-hexa-decanoyl-ACP:NADP+ oxidoreductase (rxn05405_c), EC 1.1.1.0
   NADPH + H+ + 15-methyl-3-oxo-hexa-decanoyl-ACP => NADP + 15-methyl-3-hydroxy-hexa-decanoyl-ACP  (cytosol)

104. 15-methyl-3-hydroxy-hexa-decanoyl-ACP hydro-lyase (rxn05406_c), EC 4.2.1.0
   15-methyl-3-hydroxy-hexa-decanoyl-ACP => H2O + 15-methyl-trans-hexa-dec-2-enoyl-ACP  (cytosol)

105. 15-methyl-trans-hexa-dec-2-enoyl-ACP:NADP+ oxidoreductase (A-specific) (rxn05407_c), EC 1.3.1.0
   NADPH + H+ + 15-methyl-trans-hexa-dec-2-enoyl-ACP => NADP + 15-methyl-hexa-decanoyl-ACP  (cytosol)

106. 4-methyl-3-oxo-hexanoyl-ACP:NADP+ oxidoreductase (rxn05360_c), EC 1.1.1.0
   NADPH + H+ + 4-methyl-3-oxo-hexanoyl-ACP => NADP + 4-methyl-3-hydroxy-hexanoyl-ACP  (cytosol)

107. 4-methyl-3-hydroxy-hexanoyl-ACP hydro-lyase (rxn05361_c), EC 4.2.1.0
   4-methyl-3-hydroxy-hexanoyl-ACP => H2O + 4-methyl-trans-hex-2-enoyl-ACP  (cytosol)

108. 4-methyl-trans-hex-2-enoyl-ACP:NADP+ oxidoreductase (A-specific) (rxn05362_c), EC 1.3.1.0
   NADPH + H+ + 4-methyl-trans-hex-2-enoyl-ACP => NADP + 4-methyl-hexanoyl-ACP  (cytosol)

109. 4-methyl-hexanoyl-ACP:malonyl-[acyl-carrier-protein] C-acyltransferase (decarboxylating) (rxn05363_c), EC 2.3.1.0
   Malonyl-acyl-carrierprotein- + 4-methyl-hexanoyl-ACP => CO2 + ACP + 6-methyl-3-oxo-octanoyl-ACP  (cytosol)
   Genes: (1256197_._3_._peg_._1823 or 1256197_._3_._peg_._1824) and 1256197_._3_._peg_._1815

110. 6-methyl-3-oxo-octanoyl-ACP:NADP+ oxidoreductase (rxn05364_c), EC 1.1.1.0
   NADPH + H+ + 6-methyl-3-oxo-octanoyl-ACP => NADP + 6-methyl-3-hydroxy-octanoyl-ACP  (cytosol)

111. 6-methyl-3-hydroxy-octanoyl-ACP hydro-lyase (rxn05365_c), EC 4.2.1.0
   6-methyl-3-hydroxy-octanoyl-ACP => H2O + 6-methyl-trans-oct-2-enoyl-ACP  (cytosol)

112. 6-methyl-trans-oct-2-enoyl-ACP:NADP+ oxidoreductase (A-specific) (rxn05366_c), EC 1.3.1.0
   NADPH + H+ + 6-methyl-trans-oct-2-enoyl-ACP => NADP + 6-methyl-octanoyl-ACP  (cytosol)

113. 6-methyl-octanoyl-ACP:malonyl-[acyl-carrier-protein] C-acyltransferase (decarboxylating) (rxn05367_c), EC 2.3.1.0
   Malonyl-acyl-carrierprotein- + 6-methyl-octanoyl-ACP => CO2 + ACP + 8-methyl-3-oxo-decanoyl-ACP  (cytosol)
   Genes: (1256197_._3_._peg_._1823 or 1256197_._3_._peg_._1824) and 1256197_._3_._peg_._1815

114. 8-methyl-3-oxo-decanoyl-ACP:NADP+ oxidoreductase (rxn05368_c), EC 1.1.1.0
   NADPH + H+ + 8-methyl-3-oxo-decanoyl-ACP => NADP + 8-methyl-3-hydroxy-decanoyl-ACP  (cytosol)

115. 8-methyl-3-hydroxy-decanoyl-ACP hydro-lyase (rxn05369_c), EC 4.2.1.0
   8-methyl-3-hydroxy-decanoyl-ACP => H2O + 8-methyl-trans-dec-2-enoyl-ACP  (cytosol)

116. 8-methyl-trans-dec-2-enoyl-ACP:NADP+ oxidoreductase (A-specific) (rxn05370_c), EC 1.3.1.0
   NADPH + H+ + 8-methyl-trans-dec-2-enoyl-ACP => NADP + 8-methyl-decanoyl-ACP  (cytosol)

117. 8-methyl-decanoyl-ACP:malonyl-[acyl-carrier-protein] C-acyltransferase (decarboxylating) (rxn05371_c), EC 2.3.1.0
   Malonyl-acyl-carrierprotein- + 8-methyl-decanoyl-ACP => CO2 + ACP + 10-methyl-3-oxo-dodecanoyl-ACP  (cytosol)
   Genes: (1256197_._3_._peg_._1823 or 1256197_._3_._peg_._1824) and 1256197_._3_._peg_._1815

118. 10-methyl-3-oxo-dodecanoyl-ACP:NADP+ oxidoreductase (rxn05372_c), EC 1.1.1.0
   NADPH + H+ + 10-methyl-3-oxo-dodecanoyl-ACP => NADP + 10-methyl-3-hydroxy-dodecanoyl-ACP  (cytosol)

119. 10-methyl-3-hydroxy-dodecanoyl-ACP hydro-lyase (rxn05373_c), EC 4.2.1.0
   10-methyl-3-hydroxy-dodecanoyl-ACP => H2O + 10-methyl-trans-dodec-2-enoyl-ACP  (cytosol)

120. 10-methyl-trans-dodec-2-enoyl-ACP:NADP+ oxidoreductase (A-specific) (rxn05374_c), EC 1.3.1.0
   NADPH + H+ + 10-methyl-trans-dodec-2-enoyl-ACP => NADP + 10-methyl-dodecanoyl-ACP  (cytosol)

121. 10-methyl-dodecanoyl-ACP:malonyl-[acyl-carrier-protein] C-acyltransferase (decarboxylating) (rxn05375_c), EC 2.3.1.0
   Malonyl-acyl-carrierprotein- + 10-methyl-dodecanoyl-ACP => CO2 + ACP + 12-methyl-3-oxo-tetra-decanoyl-ACP  (cytosol)
   Genes: (1256197_._3_._peg_._1823 or 1256197_._3_._peg_._1824) and 1256197_._3_._peg_._1815

122. 12-methyl-3-oxo-tetra-decanoyl-ACP:NADP+ oxidoreductase (rxn05376_c), EC 1.1.1.0
   NADPH + H+ + 12-methyl-3-oxo-tetra-decanoyl-ACP => NADP + 12-methyl-3-hydroxy-tetra-decanoyl-ACP  (cytosol)

123. 12-methyl-3-hydroxy-tetra-decanoyl-ACP hydro-lyase (rxn05377_c), EC 4.2.1.0
   12-methyl-3-hydroxy-tetra-decanoyl-ACP => H2O + 12-methyl-trans-tetra-dec-2-enoyl-ACP  (cytosol)

124. 12-methyl-trans-tetra-dec-2-enoyl-ACP:NADP+ oxidoreductase (A-specific) (rxn05378_c), EC 1.3.1.0
   NADPH + H+ + 12-methyl-trans-tetra-dec-2-enoyl-ACP => NADP + 12-methyl-tetra-decanoyl-ACP  (cytosol)

125. 12-methyl-tetra-decanoyl-ACP:malonyl-[acyl-carrier-protein] C-acyltransferase (decarboxylating) (rxn05379_c), EC 2.3.1.0
   Malonyl-acyl-carrierprotein- + 12-methyl-tetra-decanoyl-ACP => CO2 + ACP + 14-methyl-3-oxo-hexa-decanoyl-ACP  (cytosol)
   Genes: (1256197_._3_._peg_._1823 or 1256197_._3_._peg_._1824) and 1256197_._3_._peg_._1815

126. 14-methyl-3-oxo-hexa-decanoyl-ACP:NADP+ oxidoreductase (rxn05380_c), EC 1.1.1.0
   NADPH + H+ + 14-methyl-3-oxo-hexa-decanoyl-ACP => NADP + 14-methyl-3-hydroxy-hexa-decanoyl-ACP  (cytosol)

127. 14-methyl-3-hydroxy-hexa-decanoyl-ACP hydro-lyase (rxn05381_c), EC 4.2.1.0
   14-methyl-3-hydroxy-hexa-decanoyl-ACP => H2O + 14-methyl-trans-hexa-dec-2-enoyl-ACP  (cytosol)

128. 14-methyl-trans-hexa-dec-2-enoyl-ACP:NADP+ oxidoreductase (A-specific) (rxn05382_c), EC 1.3.1.0
   NADPH + H+ + 14-methyl-trans-hexa-dec-2-enoyl-ACP => NADP + 14-methyl-hexa-decanoyl-ACP  (cytosol)

129. DNA replication (rxn13783_c)
   => DNA replication  (cytosol)
   Genes: (1256197_._3_._peg_._1155 or 1256197_._3_._peg_._1997) and (1256197_._3_._peg_._1420 or 1256197_._3_._peg_._1421) and (1256197_._3_._peg_._1428 or 1256197_._3_._peg_._1429) and (1256197_._3_._peg_._1898 or 1256197_._3_._peg_._2571) and (1256197_._3_._peg_._235 or 1256197_._3_._peg_._237) and 1256197_._3_._peg_._1121 and 1256197_._3_._peg_._1430 and 1256197_._3_._peg_._1520 and 1256197_._3_._peg_._1607 and 1256197_._3_._peg_._1615 and 1256197_._3_._peg_._1616 and 1256197_._3_._peg_._1905 and 1256197_._3_._peg_._239 and 1256197_._3_._peg_._240 and 1256197_._3_._peg_._244 and 1256197_._3_._peg_._245 and 1256197_._3_._peg_._992

130. ATP:guanidinoethyyl-methyl-phosphate phosphotransferase (rxn03046_c), EC 2.7.3.7
   ATP + Guanidinoethyl methyl phosphate <=> ADP + H+ + N'-Phosphoguanidinoethyl methyl phosphate  (cytosol)
   Genes: 1256197_._3_._peg_._2462

131. ATP:D-ribose-5-phosphate 1-phosphotransferase (rxn00771_c), EC 2.7.1.18
   ATP + H+ + ribose-5-phosphate <=> ADP + Ribose 1,5-bisphosphate  (cytosol)
   Genes: 1256197_._3_._peg_._1631

132. isopentadecanoyl-lipoteichoic acid synthesis (n=24), linked, glucose substituted (rxn10304_c), EC 2.4.1.52
   24 UDP-glucose + Isopentadecanoyllipoteichoic acid (n=24), linked, unsubstituted <=> 24 UDP + Isopentadecanoyllipoteichoic acid (n=24), linked, glucose substituted  (cytosol)
   Genes: 1256197_._3_._peg_._2754 or 1256197_._3_._peg_._609

133. rxn03463 (rxn03463_c), EC 2.4.99.8
   CMP-N-acetylneuraminate + GT1a <=> CMP + H+ + GQ1  (cytosol)
   Genes: 1256197_._3_._peg_._2038

134. Acylneuraminyl hydrolase (rxn03465_c), EC 3.2.1.18
   Neu5Ac + GT1b <=> H2O + GQ1  (cytosol)
   Genes: 1256197_._3_._peg_._1229 or 1256197_._3_._peg_._219 or 1256197_._3_._peg_._719

135. Lactose galactohydrolase (rxn00816_c), EC 3.2.1.108, 3.2.1.23
   H2O + LACT <=> D-Glucose + Galactose  (cytosol)
   Genes: 1256197_._3_._peg_._946 or 1256197_._3_._peg_._946

136. Maltodextrin glucosidase (maltopentaose) (rxn08934_c)
   H2O + Maltopentaose <=> D-Glucose + Maltotetraose  (cytosol)
   Genes: 1256197_._3_._peg_._2801 or 1256197_._3_._peg_._637

137. D-Glucose-1-phosphate:D-glucose-1-phosphate 6-phosphotransferase (rxn00013_c), EC 2.7.1.41
   2 H+ + 2 Glucose-1-phosphate <=> D-Glucose + D-glucose-1,6-biphosphate  (cytosol)
   Genes: 1256197_._3_._peg_._2818 or 1256197_._3_._peg_._2819

138. Maltodextrin glucosidase (maltohexaose) (rxn08935_c)
   H2O + Maltohexaose <=> D-Glucose + Maltopentaose  (cytosol)
   Genes: 1256197_._3_._peg_._2801 or 1256197_._3_._peg_._637

139. Maltodextrin glucosidase (maltotetraose) (rxn08933_c)
   H2O + Maltotetraose <=> D-Glucose + Amylotriose  (cytosol)
   Genes: 1256197_._3_._peg_._2801 or 1256197_._3_._peg_._637

140. D-glucose aldose-ketose-isomerase (rxn00223_c), EC 5.3.1.5
   D-Glucose <=> D-Fructose  (cytosol)
   Genes: 1256197_._3_._peg_._2052 or 1256197_._3_._peg_._99

141. Maltodextrin glucosidase (maltoheptaose) (rxn08936_c)
   H2O + Maltoheptaose <=> D-Glucose + Maltohexaose  (cytosol)
   Genes: 1256197_._3_._peg_._2801 or 1256197_._3_._peg_._637

142. beta-glucosidase (methyl-alpha-D-glucoside) (rxn09978_c), EC 3.2.1.21
   H2O + alpha-Methyl-D-glucoside <=> D-Glucose + Methanol  (cytosol)
   Genes: 1256197_._3_._peg_._1229 or 1256197_._3_._peg_._219 or 1256197_._3_._peg_._719

143. beta-glucosidase (rxn09979_c), EC 3.2.1.21
   H2O + beta-Methylglucoside <=> D-Glucose + Methanol  (cytosol)
   Genes: 1256197_._3_._peg_._1229 or 1256197_._3_._peg_._219 or 1256197_._3_._peg_._719

144. Gal-beta1->3GalNAc-beta1->4Gal-beta1->4Glc-beta1->1'Cer galactohydrolase (rxn03462_c), EC 3.2.1.23
   H2O + GA1 <=> Galactose + GA2  (cytosol)
   Genes: 1256197_._3_._peg_._946